KBase model GCF_000565195.1: Fatty acid biosynthesis
Organism: Spiroplasma mirum ATCC 29335
13 reactions and 1 gene.
The model file names no subsystems; reactions are grouped by the subsystem or pathway that their identifiers have in BiGG, VMH, KEGG or MetaCyc, so a group may be only a fragment of its pathway.

1. (3R)-3-Hydroxypalmitoyl-[acyl-carrier-protein]:NADP+ oxidoreductase (rxn05336_c0), EC 1.1.1.100, 2.3.1.85, 2.3.1.86
   NADP + R-3-hydroxypalmitoyl-acyl-carrierprotein- ⇌ NADPH + 3-oxohexadecanoyl-acp  (cytosol)
   Genes: P344_RS04245

2. (3R)-3-Hydroxydodecanoyl-[acyl-carrier-protein]:NADP+ oxidoreductase (rxn05340_c0), EC 1.1.1.100, 2.3.1.85, 2.3.1.86
   NADP + D-3-Hydroxydodecanoyl-[acp] ⇌ NADPH + 3-oxododecanoyl-acp  (cytosol)
   Genes: P344_RS04245

3. (3R)-3-Hydroxydecanoyl-[acyl-carrier-protein]:NADP+ oxidoreductase (rxn05338_c0), EC 1.1.1.100, 2.3.1.85, 2.3.1.86
   NADP + (R)-3-Hydroxydecanoyl-[acyl-carrier protein] ⇌ NADPH + H+ + 3-oxodecanoyl-acp  (cytosol)
   Genes: P344_RS04245

4. (3R)-3-Hydroxyhexanoyl-[acyl-carrier-protein]:NADP+ oxidoreductase (rxn05337_c0), EC 1.1.1.100, 2.3.1.85, 2.3.1.86
   NADP + D-3-Hydroxyhexanoyl-[acp] ⇌ NADPH + 3-Oxohexanoyl-[acp]  (cytosol)
   Genes: P344_RS04245

5. (3R)-3-Hydroxybutanoyl-[acyl-carrier protein]:NADP+ oxidoreductase (rxn05339_c0), EC 1.1.1.100, 2.3.1.85, 2.3.1.86
   NADP + (R)-3-Hydroxybutanoyl-[acyl-carrier protein] ⇌ NADPH + Acetoacetyl-ACP  (cytosol)
   Genes: P344_RS04245

6. FabH (rxn08766_c0), EC 2.3.1.180
   CoA + CO2 + Acetoacetyl-ACP → Acetyl-CoA + Malonyl-acyl-carrierprotein-  (cytosol)

7. Acetyl-CoA:carbon-dioxide ligase (ADP-forming) (rxn00533_c0), EC 6.4.1.2
   ATP + Acetyl-CoA + H2CO3 → ADP + Phosphate + H+ + Malonyl-CoA  (cytosol)

8. (3R)-3-Hydroxytetradecanoyl-[acyl-carrier-protein]:NADP+ oxidoreductase (rxn05342_c0), EC 1.1.1.100, 2.3.1.85, 2.3.1.86
   NADP + HMA ⇌ NADPH + 3-oxotetradecanoyl-acp  (cytosol)
   Genes: P344_RS04245

9. (3R)-3-Hydroxyoctanoyl-[acyl-carrier-protein]:NADP+ oxidoreductase (rxn05341_c0), EC 1.1.1.100, 2.3.1.85, 2.3.1.86
   NADP + (R)-3-Hydroxyoctanoyl-[acyl-carrier protein] ⇌ NADPH + H+ + 3-oxooctanoyl-acp  (cytosol)
   Genes: P344_RS04245

10. fatty-acyl-ACP synthase (n-C16:1ACP), mitochondrial (rxn09430_c0)
   3 H2O + 3 NADP + CO2 + ACP + Hexadecenoyl-ACP → 3 NADPH + O2 + 2 H+ + Myristoyl-ACP + Malonyl-acyl-carrierprotein-  (cytosol)

11. fatty-acyl-ACP synthase (n-C14:0ACP), mitochondrial (rxn09436_c0)
   H2O + 2 NADP + CO2 + Myristoyl-ACP + ACP → 2 NADPH + 2 H+ + Dodecanoyl-ACP + Malonyl-acyl-carrierprotein-  (cytosol)

12. fatty-acid--CoA ligase (tetradecenoate), peroxisomal (rxn09451_c0)
   PPi + AMP + Tetradecenoyl-CoA → ATP + CoA + tetradecenoate  (cytosol)

13. fatty-acyl-ACP hydrolase (rxn08434_c0), EC 3.1.2.14
   H+ + Myristic acid + ACP → H2O + Myristoyl-ACP  (cytosol)